W291_S157.asm1 (Gibbons-Lab/2023_cdiff_venturelli): Arginine and proline metabolism
Organism: an organism or community that the file does not name
24 reactions and 29 genes.
The model file names no subsystems; reactions are grouped by the subsystem or pathway that their identifiers have in BiGG, VMH, KEGG or MetaCyc, so a group may be only a fragment of its pathway.

- 4-Aminobutanal + H2O + Nicotinamide adenine dinucleotide → 4-Aminobutanoate + 2 H+ + Nicotinamide adenine dinucleotide - reduced in the cytosol. Aminobutyraldehyde dehydrogenase (EC 1.2.1.-, 1.2.1.19, 1.2.1.3), encoded by W291_S157_k141_114_132. Rhea 19105, 19106; KEGG R02549; MetaNetX MNXR95191.
- 4-Aminobutanoate + 2-Oxoglutarate → L-Glutamate + Succinic semialdehyde in the cytosol. 4-aminobutyrate transaminase (EC 2.6.1.19), encoded by W291_S157_k141_114_81. Rhea 23352, 23353; KEGG R01648; MetaNetX MNXR95186.
- N2-Acetyl-L-ornithine + 2-Oxoglutarate ⇌ N-Acetyl-L-glutamate 5-semialdehyde + L-Glutamate in the cytosol. Acetylornithine transaminase (EC 2.6.1.11), encoded by W291_S157_k141_71_54. Rhea 18049, 18050; KEGG R02283; MetaNetX MNXR95388.
- N-Acetyl-L-glutamate 5-semialdehyde + Nicotinamide adenine dinucleotide phosphate + Phosphate ⇌ N-Acetyl-L-glutamyl 5-phosphate + H+ + Nicotinamide adenine dinucleotide phosphate - reduced in the cytosol. N-acetyl-g-glutamyl-phosphate reductase (EC 1.2.1.38), encoded by W291_S157_k141_71_51. Rhea 21588, 21589; KEGG R03443; MetaNetX MNXR95530.
- 2-Oxoglutarate + Ornithine ⇌ L-Glutamate 5-semialdehyde + L-Glutamate in the cytosol. Ornithine transaminase (EC 2.6.1.13), no gene assigned. Rhea 25160, 25161; KEGG R00667; MetaNetX MNXR102220.
- L-Glutamate 5-semialdehyde → 1-Pyrroline-5-carboxylate + H2O + H+ in the cytosol. L-glutamate 5-semialdehyde dehydratase (spontaneous), spontaneous (no gene). Rhea 28234, 28235; KEGG R03314; MetaNetX MNXR99897.
- 1-Pyrroline-5-carboxylate + 2 H+ + Nicotinamide adenine dinucleotide phosphate - reduced → Nicotinamide adenine dinucleotide phosphate + L-Proline in the cytosol. Pyrroline-5-carboxylate reductase (EC 1.5.1.2), encoded by W291_S157_k141_115_107 or W291_S157_k141_126_190. Rhea 14109, 14110; KEGG R01251; MetaNetX MNXR102302.
- Ornithine ⇌ Ammonium + L-Proline in the cytosol. Ornithine cyclodeaminase (EC 4.3.1.12), encoded by W291_S157_k141_94_150. Rhea 24368, 24369; KEGG R00671; MetaNetX MNXR102218.
- L-Proline ⇌ D-Proline + H+ in the cytosol. PROR, encoded by W291_S157_k141_115_62 or W291_S157_k141_142_305 or W291_S157_k141_71_57 or W291_S157_k141_94_70.
- H2O + Nicotinamide adenine dinucleotide + Succinic semialdehyde → 2 H+ + Nicotinamide adenine dinucleotide - reduced + Succinate in the cytosol. Succinate-semialdehyde dehydrogenase (NAD) (EC 1.2.1.16, 1.2.1.24), encoded by W291_S157_k141_130_41. Rhea 13217, 13218; KEGG R00713; MetaNetX MNXR104540.
- H2O + Nicotinamide adenine dinucleotide phosphate + Succinic semialdehyde → 2 H+ + Nicotinamide adenine dinucleotide phosphate - reduced + Succinate in the cytosol. Succinate-semialdehyde dehydrogenase (NADP) (EC 1.2.1.16, 1.2.1.79), encoded by W291_S157_k141_130_41 or W291_S157_k141_94_185. Rhea 13213, 13214; KEGG R00714; MetaNetX MNXR104541.
- N-Acetyl-L-glutamate + ATP → N-Acetyl-L-glutamyl 5-phosphate + ADP in the cytosol. Acetylglutamate kinase (EC 2.7.2.8), encoded by W291_S157_k141_71_53. Rhea 14629, 14630; KEGG R02649; MetaNetX MNXR95256.
- N2-Acetyl-L-ornithine + H2O → Acetate + Ornithine in the cytosol. Acetylornithine deacetylase (EC 3.5.1.14, 3.5.1.16), encoded by W291_S157_k141_139_144 or W291_S157_k141_142_288 or W291_S157_k141_84_202. Rhea 15941, 15942; KEGG R00669; MetaNetX MNXR95377.
- Carbamoyl phosphate + Ornithine ⇌ L-Citrulline + H+ + Phosphate in the cytosol. Ornithine carbamoyltransferase (EC 2.1.3.3), encoded by W291_S157_k141_71_55. Rhea 19513, 19514; KEGG R01398; MetaNetX MNXR102137.
- L-Aspartate + ATP + L-Citrulline → AMP + N(omega)-(L-Arginino)succinate + H+ + Diphosphate in the cytosol. Argininosuccinate synthase (EC 6.3.4.5), encoded by W291_S157_k141_89_37. Rhea 10932, 10933; KEGG R01954; MetaNetX MNXR138060.
- N(omega)-(L-Arginino)succinate ⇌ L-Arginine + Fumarate in the cytosol. Argininosuccinate lyase (EC 4.3.2.1), encoded by W291_S157_k141_130_203. Rhea 24020, 24021; KEGG R01086; MetaNetX MNXR138059.
- L-Arginine + H+ → Agmatine + CO2 in the cytosol. Arginine decarboxylase (EC 4.1.1.19), encoded by W291_S157_k141_77_139 or W291_S157_k141_97_11. Rhea 17641, 17642; KEGG R00566; MetaNetX MNXR95940.
- Agmatine + H2O → Putrescine + Urea in the cytosol. Agmatinase (EC 3.5.3.11), encoded by W291_S157_k141_97_14. Rhea 13929, 13930; KEGG R01157; MetaNetX MNXR95554.
- S-Adenosylmethioninamine + Putrescine → 5-Methylthioadenosine + H+ + Spermidine in the cytosol. Spermidine synthase (EC 2.5.1.16), encoded by W291_S157_k141_97_13. Rhea 12721, 12722; KEGG R01920; MetaNetX MNXR95860.
- 5-Methylthioadenosine + H2O → 5-Methylthio-D-ribose + Adenine in the cytosol. Methylthioadenosine nucleosidase (EC 3.2.2.16, 3.2.2.9), encoded by W291_S157_k141_79_94. Rhea 13617, 13618; KEGG R01401; MetaNetX MNXR101744.
- 5-Methylthio-D-ribose + ATP → 5-Methylthio-5-deoxy-D-ribose 1-phosphate + ADP + H+ in the cytosol. 5-methylthioribose kinase (EC 2.7.1.100), no gene assigned. Rhea 22312, 22313; KEGG R04143; MetaNetX MNXR101760.
- 5-Methylthio-5-deoxy-D-ribose 1-phosphate ⇌ 5-Methylthio-5-deoxy-D-ribulose 1-phosphate in the cytosol. 5-methylthioribose-1-phosphate isomerase (EC 5.3.1.23), no gene assigned. Rhea 19989, 19990; KEGG R04420; MetaNetX MNXR101759.
- S-Adenosyl-L-methionine + H+ → S-Adenosylmethioninamine + CO2 in the cytosol. Adenosylmethionine decarboxylase (EC 4.1.1.50), encoded by W291_S157_k141_97_12. Rhea 15981, 15982; KEGG R00178; MetaNetX MNXR95455.
- 2 ATP + L-Glutamine + H2O + Bicarbonate → 2 ADP + Carbamoyl phosphate + L-Glutamate + 2 H+ + Phosphate in the cytosol. Carbamoyl-phosphate synthase (glutamine-hydrolysing) (EC 6.3.5.5), encoded by W291_S157_k141_76_2 or W291_S157_k141_98_2 or (W291_S157_k141_76_2 and W291_S157_k141_76_3) or (W291_S157_k141_76_3 and W291_S157_k141_98_2). Rhea 18633, 18634; KEGG R00575; MetaNetX MNXR96485.

Genes: W291_S157_k141_114_81, W291_S157_k141_114_132, W291_S157_k141_71_53, W291_S157_k141_139_144, W291_S157_k141_142_288, W291_S157_k141_84_202, W291_S157_k141_71_54, W291_S157_k141_97_12, W291_S157_k141_97_14, W291_S157_k141_71_51, W291_S157_k141_77_139, W291_S157_k141_97_11, W291_S157_k141_130_203, W291_S157_k141_89_37, W291_S157_k141_76_2, W291_S157_k141_98_2, W291_S157_k141_76_3, W291_S157_k141_79_94, W291_S157_k141_71_55, W291_S157_k141_94_150, W291_S157_k141_115_107, W291_S157_k141_126_190, W291_S157_k141_115_62, W291_S157_k141_142_305, W291_S157_k141_71_57, W291_S157_k141_94_70, W291_S157_k141_97_13, W291_S157_k141_130_41, W291_S157_k141_94_185